Acinetobacter_baumannii_ATCC_17978_SEED_model (yw595/SEED): Histidine Biosynthesis
Organism: Acinetobacter baumannii ATCC 17978
8 reactions and 8 genes.

1. L-Histidinol:NAD+ oxidoreductase, EC 1.1.1.23
   NAD + L-Histidinol <-> NADH + H+ + L-Histidinal  (cytosol)
   Genes: peg.714

2. L-Histidinal:NAD+ oxidoreductase, EC 1.1.1.23
   H2O + NAD + L-Histidinal <-> NADH + 2 H+ + L-Histidine  (cytosol)
   Genes: peg.714

3. 5-Amino-2-oxopentanoate:2-oxoglutarate aminotransferase, EC 2.6.1.9
   2-Oxoglutarate + L-histidinol-phosphate <-> L-Glutamate + imidazole acetol-phosphate  (cytosol)
   Genes: peg.715

4. 1-(5-Phospho-D-ribosyl)-ATP:pyrophosphate phosphoribosyl-transferase, EC 2.4.2.17
   ATP + PRPP -> PPi + Phosphoribosyl-ATP  (cytosol)
   Genes: peg.1219 and peg.713

5. Phosphoribosyl-ATP pyrophosphohydrolase, EC 3.6.1.31
   H2O + Phosphoribosyl-ATP -> PPi + Phosphoribosyl-AMP  (cytosol)
   Genes: peg.351

6. 1-(5-phospho-D-ribosyl)-AMP 1,6-hydrolase, EC 3.5.4.19
   H2O + Phosphoribosyl-AMP <-> phosphoribosylformiminoaicar-phosphate  (cytosol)
   Genes: peg.351

7. Imidazole-glycerol-3-phosphate synthase, EC 2.4.2.-, 4.1.3.-, 4.3.2.10
   L-Glutamine + phosphoribulosylformimino-AICAR-phosphate -> L-Glutamate + H+ + D-erythro-imidazol-glycerol-phosphate + AICAR  (cytosol)
   Genes: peg.3339 and peg.3348

8. D-erythro-1-(Imidazol-4-yl)glycerol 3-phosphate hydro-lyase, EC 4.2.1.19
   D-erythro-imidazol-glycerol-phosphate -> H2O + imidazole acetol-phosphate  (cytosol)
   Genes: peg.3338